One subsystem of Lactobacillus rhamnosus L31 (Tjmoutinho/Lactobacillus), a genome-scale metabolic model of Lacticaseibacillus rhamnosus: 9 reactions and 10 genes.
The model file names no subsystems; reactions are grouped by the subsystem or pathway that their identifiers have in BiGG, VMH, KEGG or MetaCyc, so a group may be only a fragment of its pathway.

1. ATP:(R)-mevalonate 5-phosphotransferase, EC 2.7.1.36
   ATP + Mevalonic acid <=> ADP + H+ + 5-phosphomevalonate  (cytosol)
   Genes: 1390386_._3_._peg_._691

2. ATP:(R)-5-phosphomevalonate phosphotransferase, EC 2.7.4.2
   ATP + H+ + 5-phosphomevalonate <=> ADP + 5-diphosphomevalonate  (cytosol)
   Genes: 1390386_._3_._peg_._298

3. ATP:(R)-5-diphosphomevalonate carboxy-lyase (adding ATP; isopentenyl-diphosphate-forming), EC 4.1.1.33
   ATP + 5-diphosphomevalonate => ADP + Phosphate + CO2 + Isopentenyldiphosphate  (cytosol)
   Genes: 1390386_._3_._peg_._692

4. trans,trans-Farnesyl-diphosphate:isopentenyl-diphosphate farnesyltranstransferase, EC 2.5.1.29
   Isopentenyldiphosphate + Farnesyldiphosphate => PPi + H+ + Geranylgeranyl diphosphate  (cytosol)
   Genes: (1390386_._3_._peg_._1330 or 1390386_._3_._peg_._1462) or 1390386_._3_._peg_._1461

5. Isopentenyl-diphosphate delta3-delta2-isomerase, EC 5.3.3.2
   Isopentenyldiphosphate <=> DMAPP  (cytosol)
   Genes: 1390386_._3_._peg_._693

6. Dimethylallyl-diphosphate:isopentenyl-diphosphate, EC 2.5.1.1
   Isopentenyldiphosphate + DMAPP => PPi + H+ + Geranyldiphosphate  (cytosol)
   Genes: 1390386_._3_._peg_._831

7. Geranyl-diphosphate:isopentenyl-diphosphate geranyltrans-transferase, EC 2.5.1.10
   Isopentenyldiphosphate + Geranyldiphosphate => PPi + H+ + Farnesyldiphosphate  (cytosol)
   Genes: 1390386_._3_._peg_._831 or 1390386_._3_._peg_._831

8. Undecaprenyl diphosphate synthase, EC 2.5.1.31
   8 Isopentenyldiphosphate + Farnesyldiphosphate <=> 8 PPi + 8 H+ + Bactoprenyl diphosphate  (cytosol)
   Genes: 1390386_._3_._peg_._776

9. (R)-Mevalonate:NAD+ oxidoreductase (CoA-acetylating), EC 1.1.1.88
   2 NAD + CoA + Mevalonic acid <=> 2 NADH + 2 H+ + HMG-CoA  (cytosol)
   Genes: 1390386_._3_._peg_._985

Subsystem: Terpenoid backbone biosynthesis